A KEGG organism pathway
Organism: Buchnera aphidicola (Cinara tujafilina) (Prokaryotes > Bacteria > Enterobacteria > Buchnera)
Genes are placed on KEGG's reference pathway by orthology. The organism may not use every step.
Only part of this genome's gene assignments is listed here.

Reactions
  L-Tyrosine => L-Tyrosyl-tRNA(Tyr). ATP + L-Tyrosine + tRNA(Tyr) <=> AMP + Diphosphate + L-Tyrosyl-tRNA(Tyr) (R02918, EC 6.1.1.1). Catalysed by tyrosyl-tRNA synthetase: tyrS (BCTU_077).
  L-Alanine => L-Alanyl-tRNA. ATP + L-Alanine + tRNA(Ala) <=> AMP + Diphosphate + L-Alanyl-tRNA (R03038, EC 6.1.1.7). Catalysed by alanyl-tRNA synthetase: alaS (BCTU_267).
  L-Arginine => L-Arginyl-tRNA(Arg). ATP + L-Arginine + tRNA(Arg) <=> AMP + Diphosphate + L-Arginyl-tRNA(Arg) (R03646, EC 6.1.1.19). Catalysed by arginyl-tRNA synthetase: argS (BCTU_155).
  L-Asparagine => L-Asparaginyl-tRNA(Asn). ATP + L-Asparagine + tRNA(Asn) <=> AMP + Diphosphate + L-Asparaginyl-tRNA(Asn) (R03648, EC 6.1.1.22). Catalysed by asparaginyl-tRNA synthetase: asnS (BCTU_234).
  L-Cysteine => L-Cysteinyl-tRNA(Cys). ATP + L-Cysteine + tRNA(Cys) <=> AMP + Diphosphate + L-Cysteinyl-tRNA(Cys) (R03650, EC 6.1.1.16). Catalysed by cysteinyl-tRNA synthetase: cysS (BCTU_317).
  L-Glutamine => Glutaminyl-tRNA. ATP + L-Glutamine + tRNA(Gln) <=> AMP + Diphosphate + Glutaminyl-tRNA (R03652, EC 6.1.1.18). Catalysed by glutaminyl-tRNA synthetase: glnS (BCTU_277).
  Glycine => Glycyl-tRNA(Gly). ATP + Glycine + tRNA(Gly) <=> AMP + Diphosphate + Glycyl-tRNA(Gly) (R03654, EC 6.1.1.14). Catalysed by glycyl-tRNA synthetase alpha chain: glyQ (BCTU_088); glycyl-tRNA synthetase beta chain: glyS (BCTU_087).
  L-Histidine => L-Histidyl-tRNA(His). ATP + L-Histidine + tRNA(His) <=> AMP + Diphosphate + L-Histidyl-tRNA(His) (R03655, EC 6.1.1.21). Catalysed by histidyl-tRNA synthetase: hisS (BCTU_188).
  L-Isoleucine => L-Isoleucyl-tRNA(Ile). ATP + L-Isoleucine + tRNA(Ile) <=> AMP + Diphosphate + L-Isoleucyl-tRNA(Ile) (R03656, EC 6.1.1.5). Catalysed by isoleucyl-tRNA synthetase: ileS (BCTU_097).
  L-Leucine => L-Leucyl-tRNA. ATP + L-Leucine + tRNA(Leu) <=> AMP + Diphosphate + L-Leucyl-tRNA (R03657, EC 6.1.1.4). Catalysed by leucyl-tRNA synthetase: leuS (BCTU_288).
  L-Lysine => L-Lysyl-tRNA. ATP + L-Lysine + tRNA(Lys) <=> AMP + Diphosphate + L-Lysyl-tRNA (R03658, EC 6.1.1.6). Catalysed by lysyl-tRNA synthetase, class II: lysS (BCTU_284).
  L-Methionine => L-Methionyl-tRNA. ATP + L-Methionine + tRNA(Met) <=> AMP + Diphosphate + L-Methionyl-tRNA (R03659, EC 6.1.1.10). Catalysed by methionyl-tRNA synthetase: metG (BCTU_073).
  L-Methionyl-tRNA + 10-Formyltetrahydrofolate <=> Tetrahydrofolate + N-Formylmethionyl-tRNA (R03940, EC 2.1.2.9). Catalysed by methionyl-tRNA formyltransferase: fmt (BCTU_325).
  L-Phenylalanine => L-Phenylalanyl-tRNA(Phe). ATP + L-Phenylalanine + tRNA(Phe) <=> AMP + Diphosphate + L-Phenylalanyl-tRNA(Phe) (R03660, EC 6.1.1.20). Catalysed by phenylalanyl-tRNA synthetase alpha chain: pheS (BCTU_084); phenylalanyl-tRNA synthetase beta chain: phet (BCTU_085).
  L-Proline => L-Prolyl-tRNA(Pro). ATP + L-Proline + tRNA(Pro) <=> AMP + Diphosphate + L-Prolyl-tRNA(Pro) (R03661, EC 6.1.1.15). Catalysed by prolyl-tRNA synthetase: proS (BCTU_152).
  L-Serine => L-Seryl-tRNA(Ser). ATP + L-Serine + tRNA(Ser) <=> AMP + Diphosphate + L-Seryl-tRNA(Ser) (R03662, EC 6.1.1.11). Catalysed by seryl-tRNA synthetase: serS (BCTU_203).
  L-Threonine => L-Threonyl-tRNA(Thr). ATP + L-Threonine + tRNA(Thr) <=> AMP + Diphosphate + L-Threonyl-tRNA(Thr) (R03663, EC 6.1.1.3). Catalysed by threonyl-tRNA synthetase: thrS (BCTU_080).
  L-Tryptophan => L-Tryptophanyl-tRNA(Trp). ATP + L-Tryptophan + tRNA(Trp) <=> AMP + Diphosphate + L-Tryptophanyl-tRNA(Trp) (R03664, EC 6.1.1.2). Catalysed by tryptophanyl-tRNA synthetase: trpS (BCTU_361).
  L-Valine => L-Valyl-tRNA(Val). ATP + L-Valine + tRNA(Val) <=> AMP + Diphosphate + L-Valyl-tRNA(Val) (R03665, EC 6.1.1.9). Catalysed by valyl-tRNA synthetase: valS (BCTU_237).
  L-Aspartate => L-Aspartyl-tRNA(Asp). tRNA(Asp) + L-Aspartate + ATP <=> L-Aspartyl-tRNA(Asp) + Diphosphate + AMP (R05577, EC 6.1.1.12). Catalysed by aspartyl-tRNA synthetase: aspS (BCTU_206).
  L-Glutamate => L-Glutamyl-tRNA(Glu). tRNA(Glu) + L-Glutamate + ATP <=> L-Glutamyl-tRNA(Glu) + Diphosphate + AMP (R05578, EC 6.1.1.17). Catalysed by glutamyl-tRNA synthetase: gltX (BCTU_041).
  L-Serine => L-Seryl-tRNA(Sec). ATP + L-Serine + tRNA(Sec) <=> AMP + Diphosphate + L-Seryl-tRNA(Sec) (R08218, EC 6.1.1.11). Catalysed by seryl-tRNA synthetase: serS.

Other genes on the map
  trnA (BCTU_158): tRNA Ala [K14218]
  trnR (BCTU_270): tRNA Arg [K14219]
  trnR (BCTU_315): tRNA Arg [K14219]
  trnR (BCTU_391): tRNA Arg [K14219]
  trnN (BCTU_374): tRNA Asn [K14220]
  trnD (BCTU_162): tRNA Asp [K14221]
  trnC (BCTU_216): tRNA Cys [K14222]
  trnQ (BCTU_274): tRNA Gln [K14223]
  trnE (BCTU_322): tRNA Glu [K14224]
  trnG (BCTU_027): tRNA Gly [K14225]
  trnG (BCTU_382): tRNA Gly [K14225]
  trnH (BCTU_390): tRNA His [K14226]
  trnI (BCTU_157): tRNA Ile [K14227]
  trnL (BCTU_215): tRNA Leu [K14228]
  trnL (BCTU_248): tRNA Leu [K14228]
  trnL (BCTU_275): tRNA Leu [K14228]
  trnK (BCTU_039): tRNA Lys [K14229]
  trnM (BCTU_276): tRNA Met [K14230]
  trnM (BCTU_299): tRNA Met [K14230]
  trnM (BCTU_375): tRNA Met [K14230]
  trnF (BCTU_009): tRNA Phe [K14231]
  trnP (BCTU_389): tRNA Pro [K14232]
  trnS (BCTU_217): tRNA Ser [K14233]
  trnS (BCTU_269): tRNA Ser [K14233]
  trnS (BCTU_365): tRNA Ser [K14233]
  trnT (BCTU_026): tRNA Thr [K14234]
  trnT (BCTU_029): tRNA Thr [K14234]
  trnW (BCTU_397): tRNA Trp [K14235]
  trnY (BCTU_028): tRNA Tyr [K14236]
  trnV (BCTU_040): tRNA Val [K14237]
  trnV (BCTU_075): tRNA Val [K14237]

This pathway is Aminoacyl-tRNA biosynthesis - Buchnera aphidicola (Cinara tujafilina).
KEGG pathway baj00970
Class: Genetic Information Processing > Translation
